A KEGG organism pathway
Organism: Paenibacillus mucilaginosus KNP414 (Prokaryotes > Bacteria > Bacilli > Paenibacillus) (part 3 of 3)
The steps and any description are KEGG's general ones. This genome's genes are matched to them by orthology.

Further reactions:
  Phosphatidylethanolamine <=> Phosphatidyl-N-methylethanolamine. S-Adenosyl-L-methionine + Phosphatidylethanolamine <=> S-Adenosyl-L-homocysteine + Phosphatidyl-N-methylethanolamine (R02056, EC 2.1.1.17). Catalysed by phosphatidylethanolamine/phosphatidyl-N-methylethanolamine N-methyltransferase: KNP414_06519.
  Phosphatidyl-N-methylethanolamine <=> Phosphatidyl-N-dimethylethanolamine. S-Adenosyl-L-methionine + Phosphatidyl-N-methylethanolamine <=> S-Adenosyl-L-homocysteine + Phosphatidyl-N-dimethylethanolamine (R03424, EC 2.1.1.71). Catalysed by phosphatidylethanolamine/phosphatidyl-N-methylethanolamine N-methyltransferase: KNP414_06519.
  Phosphatidyl-N-dimethylethanolamine <=> Phosphatidylcholine. S-Adenosyl-L-methionine + Phosphatidyl-N-dimethylethanolamine <=> S-Adenosyl-L-homocysteine + Phosphatidylcholine (R01320, EC 2.1.1.71). Catalysed by phosphatidylethanolamine/phosphatidyl-N-methylethanolamine N-methyltransferase: KNP414_06519.
  ADP <=> ATP. ATP + NDP <=> ADP + Nucleoside triphosphate (R00331, EC 2.7.4.6). Catalysed by nucleoside-diphosphate kinase: ndk (KNP414_02570), ndk2 (KNP414_02785).
  L-Ornithine <=> L-Glutamate 5-semialdehyde. L-Ornithine + 2-Oxoglutarate <=> L-Glutamate 5-semialdehyde + L-Glutamate (R00667, EC 2.6.1.13). Catalysed by ornithine--oxo-acid transaminase: rocD (KNP414_06241).
  L-Glutamate 5-semialdehyde <=> L-Glutamyl 5-phosphate. L-Glutamate 5-semialdehyde + Orthophosphate + NADP+ <=> L-Glutamyl 5-phosphate + NADPH + H+ (R03313, EC 1.2.1.41). Catalysed by glutamate-5-semialdehyde dehydrogenase: proA (KNP414_04022).
  N-Acetyl-L-glutamate 5-semialdehyde <=> N-Acetyl-L-glutamate 5-phosphate. N-Acetyl-L-glutamate 5-semialdehyde + Orthophosphate + NADP+ <=> N-Acetyl-L-glutamate 5-phosphate + NADPH + H+ (R03443, EC 1.2.1.38). Catalysed by N-acetyl-gamma-glutamyl-phosphate reductase: argC (KNP414_00125).
  S-Adenosylmethioninamine + Putrescine <=> Spermidine. S-Adenosylmethioninamine + Putrescine <=> 5'-Methylthioadenosine + Spermidine (R01920, EC 2.5.1.16). Catalysed by spermidine synthase: KNP414_02286, speE (KNP414_07659).
  sn-Glycerol 3-phosphate <=> Glycerone phosphate. sn-Glycerol 3-phosphate + NAD+ <=> Glycerone phosphate + NADH + H+ (R00842, EC 1.1.1.94). Catalysed by glycerol-3-phosphate dehydrogenase (NAD(P)+): gpsA (KNP414_02768).
  sn-Glycerol 3-phosphate <=> Glycerone phosphate. sn-Glycerol 3-phosphate + NADP+ <=> Glycerone phosphate + NADPH + H+ (R00844, EC 1.1.1.94). Catalysed by glycerol-3-phosphate dehydrogenase (NAD(P)+): gpsA.
  sn-Glycerol 3-phosphate <=> Glycerone phosphate. sn-Glycerol 3-phosphate + FAD <=> Glycerone phosphate + FADH2 (R00848, EC 1.1.5.3). Catalysed by glycerol-3-phosphate dehydrogenase: glpD (KNP414_07837).
  sn-Glycerol 3-phosphate <=> 1-Acyl-sn-glycerol 3-phosphate. Acyl phosphate + sn-Glycerol 3-phosphate <=> 1-Acyl-sn-glycerol 3-phosphate + Orthophosphate (R12241, EC 2.3.1.275). Catalysed by acyl phosphate:glycerol-3-phosphate acyltransferase: KNP414_02767.
  D-Ribulose 5-phosphate <=> D-Xylulose 5-phosphate (R01529, EC 5.1.3.1). Catalysed by ribulose-phosphate 3-epimerase: rpe (KNP414_05900).
  2-Polyprenyl-6-methoxy-1,4-benzoquinone <=> 2-Polyprenyl-3-methyl-6-methoxy-1,4-benzoquinone. 2-Polyprenyl-6-methoxy-1,4-benzoquinone + S-Adenosyl-L-methionine <=> 2-Polyprenyl-3-methyl-6-methoxy-1,4-benzoquinone + S-Adenosyl-L-homocysteine (R08774). Catalysed by demethylmenaquinone methyltransferase / 2-methoxy-6-polyprenyl-1,4-benzoquinol methylase: ubiE.
  D-Fructose 6-phosphate <=> D-Fructose 1,6-bisphosphate. ATP + D-Fructose 6-phosphate <=> ADP + D-Fructose 1,6-bisphosphate (R00756, EC 2.7.1.11). Catalysed by 6-phosphofructokinase 1: pfkA (KNP414_01595).
  D-Fructose 1,6-bisphosphate <=> Glycerone phosphate + D-Glyceraldehyde 3-phosphate (R01068, EC 4.1.2.13). Catalysed by fructose-bisphosphate aldolase, class II: fba (KNP414_06102), fbaA (KNP414_07646).
  D-Glyceraldehyde 3-phosphate <=> Glycerone phosphate (R01015, EC 5.3.1.1). Catalysed by triosephosphate isomerase (TIM): tpiA (KNP414_00219).
  D-Glyceraldehyde 3-phosphate <=> 3-Phospho-D-glyceroyl phosphate. D-Glyceraldehyde 3-phosphate + Orthophosphate + NAD+ <=> 3-Phospho-D-glyceroyl phosphate + NADH + H+ (R01061, EC 1.2.1.12, 1.2.1.59). Catalysed by glyceraldehyde 3-phosphate dehydrogenase (phosphorylating): gapA (KNP414_00217), KNP414_02027; glyceraldehyde-3-phosphate dehydrogenase (NAD(P)+) (phosphorylating): KNP414_02443.
  D-Glyceraldehyde 3-phosphate <=> 3-Phospho-D-glyceroyl phosphate. D-Glyceraldehyde 3-phosphate + Orthophosphate + NADP+ <=> 3-Phospho-D-glyceroyl phosphate + NADPH + H+ (R01063, EC 1.2.1.59). Catalysed by glyceraldehyde-3-phosphate dehydrogenase (NAD(P)+) (phosphorylating): KNP414_02443.
  D-Glyceraldehyde 3-phosphate + D-Fructose 6-phosphate <=> D-Erythrose 4-phosphate + D-Xylulose 5-phosphate. D-Fructose 6-phosphate + D-Glyceraldehyde 3-phosphate <=> D-Erythrose 4-phosphate + D-Xylulose 5-phosphate (R01067, EC 2.2.1.1). Catalysed by transketolase: tkt (KNP414_00663), KNP414_03120, KNP414_03121, KNP414_04778, KNP414_04779, KNP414_04933, KNP414_04934, tkt2 (KNP414_06049).
  D-Glyceraldehyde 3-phosphate + Sedoheptulose 7-phosphate <=> D-Xylulose 5-phosphate + D-Ribose 5-phosphate. Sedoheptulose 7-phosphate + D-Glyceraldehyde 3-phosphate <=> D-Ribose 5-phosphate + D-Xylulose 5-phosphate (R01641, EC 2.2.1.1). Catalysed by transketolase: tkt, KNP414_03120, KNP414_03121, KNP414_04778, KNP414_04779, KNP414_04933, KNP414_04934, tkt2.
  D-Ribose 5-phosphate <=> 5-Phospho-alpha-D-ribose 1-diphosphate. ATP + D-Ribose 5-phosphate <=> AMP + 5-Phospho-alpha-D-ribose 1-diphosphate (R01049, EC 2.7.6.1). Catalysed by ribose-phosphate pyrophosphokinase: prs (KNP414_00201), KNP414_05036.
  D-Ribose 5-phosphate <=> D-Ribulose 5-phosphate (R01056, EC 5.3.1.6). Catalysed by ribose 5-phosphate isomerase A: KNP414_05991; ribose 5-phosphate isomerase B: ywlF (KNP414_00041).
  D-Glyceraldehyde 3-phosphate + Sedoheptulose 7-phosphate <=> D-Erythrose 4-phosphate + D-Fructose 6-phosphate. Sedoheptulose 7-phosphate + D-Glyceraldehyde 3-phosphate <=> D-Erythrose 4-phosphate + D-Fructose 6-phosphate (R08575, EC 2.2.1.2). Catalysed by transaldolase: tal (KNP414_01610), tal2 (KNP414_06048).
  D-Fructose 6-phosphate <=> D-Fructose 1,6-bisphosphate. D-Fructose 1,6-bisphosphate + H2O <=> D-Fructose 6-phosphate + Orthophosphate (R00762, EC 3.1.3.11). Catalysed by fructose-1,6-bisphosphatase II: ywjI (KNP414_03520).
  L-2-Aminoadipate <=> 2-Oxoadipate. L-2-Aminoadipate + 2-Oxoglutarate <=> 2-Oxoadipate + L-Glutamate (R01939, EC 2.6.1.39). Catalysed by 2-aminoadipate transaminase: KNP414_00747.
  2-Oxoadipate <=> Glutaryl-CoA. 2-Oxoadipate + CoA + NAD+ <=> Glutaryl-CoA + CO2 + NADH + H+ (R01933, EC 1.2.1.-). Catalysed by dihydrolipoyl dehydrogenase: bfmBC, pdhD.
  Deacetylcephalosporin C <=> Cephalosporin C. Cephalosporin C + H2O <=> Deacetylcephalosporin C + Acetate (R03062, EC 3.1.1.41). Catalysed by cephalosporin-C deacetylase: KNP414_02127, KNP414_06020, KNP414_06633.
  Indole <=> L-Tryptophan. L-Serine + Indole <=> L-Tryptophan + H2O (R00674, EC 4.2.1.20). Catalysed by tryptophan synthase alpha chain: KNP414_02797; tryptophan synthase beta chain: trpB.
  S-Adenosyl-L-methionine <=> S-Adenosylmethioninamine. S-Adenosyl-L-methionine + H+ <=> S-Adenosylmethioninamine + CO2 (R00178, EC 4.1.1.50). Catalysed by S-adenosylmethionine decarboxylase: speD (KNP414_05363), speH (KNP414_06474).
  2,3,4,5-Tetrahydrodipicolinate <=> N-Acetyl-L-2-amino-6-oxopimelate. 2,3,4,5-Tetrahydrodipicolinate + Acetyl-CoA + H2O <=> N-Acetyl-L-2-amino-6-oxopimelate + CoA (R04364, EC 2.3.1.89). Catalysed by tetrahydrodipicolinate N-acetyltransferase: dapH (KNP414_04040).
  L-Arginine <=> Urea + L-Ornithine. L-Arginine + H2O <=> L-Ornithine + Urea (R00551, EC 3.5.3.1). Catalysed by arginase: rocF (KNP414_03964), KNP414_06233, rocF2 (KNP414_06234).
  Urea <=> Urea-1-carboxylate. ATP + Urea + HCO3- <=> ADP + Orthophosphate + Urea-1-carboxylate (R00774, EC 6.3.4.6). Catalysed by urea/guanidine carboxylase: KNP414_00846.
  Urea-1-carboxylate <=> CO2. Urea-1-carboxylate + H2O <=> 2 CO2 + 2 Ammonia (R00005, EC 3.5.1.54). Catalysed by allophanate hydrolase: KNP414_00847.
  L-Arginine <=> Agmatine. L-Arginine <=> Agmatine + CO2 (R00566, EC 4.1.1.19). Catalysed by arginine decarboxylase: speA (KNP414_03956).
  Agmatine <=> Putrescine. Agmatine + H2O <=> Putrescine + Urea (R01157, EC 3.5.3.11). Catalysed by agmatinase: KNP414_07455, speB (KNP414_07658).
  Prephenate <=> 3-(4-Hydroxyphenyl)pyruvate. Prephenate + NAD+ <=> 3-(4-Hydroxyphenyl)pyruvate + CO2 + NADH + H+ (R01728, EC 1.3.1.12). Catalysed by prephenate dehydrogenase: KNP414_02799.
  Isocitrate <=> Oxalosuccinate. Isocitrate + NADP+ <=> Oxalosuccinate + NADPH + H+ (R01899, EC 1.1.1.42). Catalysed by isocitrate dehydrogenase: icd (KNP414_01281).
  Oxalosuccinate <=> 2-Oxoglutarate. Oxalosuccinate <=> 2-Oxoglutarate + CO2 (R00268, EC 1.1.1.42). Catalysed by isocitrate dehydrogenase: icd.
  (S)-Malate <=> Oxaloacetate. (S)-Malate + Quinone <=> Oxaloacetate + Hydroquinone (R00361, EC 1.1.5.4). Catalysed by malate dehydrogenase (quinone): mqo (KNP414_02100).
  (S)-Malate <=> Fumarate. (S)-Malate <=> Fumarate + H2O (R01082, EC 4.2.1.2). Catalysed by fumarate hydratase, class I: fumA (KNP414_01287); fumarate hydratase, class II: fumC (KNP414_03033).
  D-Glucose 1-phosphate <=> alpha-D-Glucose 6-phosphate (R00959, EC 5.4.2.2). Catalysed by phosphoglucomutase: pgcA (KNP414_00081).
  alpha-D-Glucose 6-phosphate <=> beta-D-Glucose 6-phosphate (R02739, EC 5.3.1.9). Catalysed by glucose-6-phosphate isomerase: pgi (KNP414_00666).
  beta-D-Glucose 6-phosphate <=> D-Glucono-1,5-lactone 6-phosphate. beta-D-Glucose 6-phosphate + NADP+ <=> D-Glucono-1,5-lactone 6-phosphate + NADPH + H+ (R02736, EC 1.1.1.363, 1.1.1.49). Catalysed by glucose-6-phosphate 1-dehydrogenase: KNP414_03551.
  D-Glucono-1,5-lactone 6-phosphate <=> 6-Phospho-D-gluconate. D-Glucono-1,5-lactone 6-phosphate + H2O <=> 6-Phospho-D-gluconate (R02035, EC 3.1.1.31). Catalysed by 6-phosphogluconolactonase: KNP414_00593, KNP414_07173.
  6-Phospho-D-gluconate <=> D-Ribulose 5-phosphate. 6-Phospho-D-gluconate + NADP+ <=> D-Ribulose 5-phosphate + CO2 + NADPH + H+ (R01528, EC 1.1.1.44). Catalysed by 6-phosphogluconate dehydrogenase: yqeC (KNP414_00814), yqjI (KNP414_03932).
  6-Phospho-D-gluconate <=> D-Ribulose 5-phosphate. 6-Phospho-D-gluconate + NAD+ <=> D-Ribulose 5-phosphate + CO2 + NADH + H+ (R10221, EC 1.1.1.343). Catalysed by 6-phosphogluconate dehydrogenase: yqeC, yqjI.
  beta-D-Glucose 6-phosphate <=> D-Glucono-1,5-lactone 6-phosphate. beta-D-Glucose 6-phosphate + NAD+ <=> D-Glucono-1,5-lactone 6-phosphate + NADH + H+ (R10907, EC 1.1.1.363). Catalysed by glucose-6-phosphate 1-dehydrogenase: KNP414_03551.
  alpha-D-Glucose 6-phosphate <=> beta-D-Fructose 6-phosphate (R02740, EC 5.3.1.9). Catalysed by glucose-6-phosphate isomerase: pgi.
  alpha-D-Glucose 6-phosphate <=> D-Fructose 6-phosphate (R13199, EC 5.3.1.9). Catalysed by glucose-6-phosphate isomerase: pgi.
  D-Glucose 1-phosphate <=> D-Glucose 6-phosphate (R08639, EC 5.4.2.2). Catalysed by phosphoglucomutase: pgcA.
  D-Glucose 6-phosphate <=> D-Glucose. ATP + D-Glucose <=> ADP + D-Glucose 6-phosphate (R00299, EC 2.7.1.2). Catalysed by glucokinase: KNP414_00206, KNP414_01507, KNP414_06216.
  D-Gluconic acid <=> 6-Phospho-D-gluconate. ATP + D-Gluconic acid <=> ADP + 6-Phospho-D-gluconate (R01737, EC 2.7.1.12). Catalysed by gluconokinase: gntK (KNP414_00815), KNP414_03934.
  D-Glucose 6-phosphate <=> D-Fructose 6-phosphate (R00771, EC 5.3.1.9). Catalysed by glucose-6-phosphate isomerase: pgi.
  1D-myo-Inositol 3-phosphate <=> myo-Inositol. 1D-myo-Inositol 3-phosphate + H2O <=> myo-Inositol + Orthophosphate (R01187, EC 3.1.3.25). Catalysed by myo-inositol-1(or 4)-monophosphatase: KNP414_00552, KNP414_01938, KNP414_02616, KNP414_05196.
  myo-Inositol <=> 2,4,6/3,5-Pentahydroxycyclohexanone. myo-Inositol + NAD+ <=> 2,4,6/3,5-Pentahydroxycyclohexanone + NADH + H+ (R01183, EC 1.1.1.18). Catalysed by myo-inositol 2-dehydrogenase / D-chiro-inositol 1-dehydrogenase: KNP414_06101.
  Starch <=> D-Glucose 1-phosphate. Starch + Orthophosphate <=> Amylose + D-Glucose 1-phosphate (R02111, EC 2.4.1.1). Catalysed by glycogen phosphorylase: KNP414_03628; pullulanase: KNP414_07223.
  Starch <=> Maltose + Dextrin. Starch <=> Dextrin + Maltose (R02112, EC 3.2.1.1, 3.2.1.133, 3.2.1.2). Catalysed by alpha-amylase: KNP414_01446, KNP414_03939; beta-amylase: KNP414_01451; cyclomaltodextrinase / maltogenic alpha-amylase / neopullulanase: KNP414_02633, KNP414_04471, nplT (KNP414_07474).
  Maltodextrin <=> Maltose. Maltodextrin + H2O <=> Maltose (R11262, EC 3.2.1.1, 3.2.1.133, 3.2.1.2). Catalysed by alpha-amylase: KNP414_01446, KNP414_03939; beta-amylase: KNP414_01451; cyclomaltodextrinase / maltogenic alpha-amylase / neopullulanase: KNP414_02633, KNP414_04471, nplT.
  L-Homoserine <=> O-Succinyl-L-homoserine. Succinyl-CoA + L-Homoserine <=> CoA + O-Succinyl-L-homoserine (R01777, EC 2.3.1.46). Catalysed by homoserine O-acetyltransferase/O-succinyltransferase: KNP414_01154; homoserine O-succinyltransferase/O-acetyltransferase: metA (KNP414_06768).
  O-Succinyl-L-homoserine <=> Succinate + L-Cystathionine. O-Succinyl-L-homoserine + L-Cysteine <=> L-Cystathionine + Succinate (R03260, EC 2.5.1.48). Catalysed by cystathionine gamma-synthase: metB (KNP414_06767).
  Succinate <=> Succinyl-CoA. ATP + Succinate + CoA <=> ADP + Orthophosphate + Succinyl-CoA (R00405, EC 6.2.1.5). Catalysed by succinyl-CoA synthetase alpha subunit: sucD (KNP414_05830); succinyl-CoA synthetase beta subunit: sucC (KNP414_05831).
  Succinate <=> Fumarate. Quinone + Succinate <=> Hydroquinone + Fumarate (R02164, EC 1.3.5.1). Catalysed by succinate dehydrogenase flavoprotein subunit: sdhA (KNP414_03758); succinate dehydrogenase iron-sulfur subunit: sdhB (KNP414_03759); succinate dehydrogenase cytochrome b subunit: KNP414_03757.
  L-Threonine <=> 2-Oxobutanoate. L-Threonine <=> 2-Oxobutanoate + Ammonia (R00996, EC 4.3.1.19). Catalysed by threonine dehydratase: ilvA.
  Penicillin <=> 6-Aminopenicillanate. Penicillin + H2O <=> Carboxylate + 6-Aminopenicillanate (R02170, EC 3.5.1.11). Catalysed by penicillin G amidase: KNP414_05180.
  Penicillin <=> Penicilloic acid. Penicillin + H2O <=> Penicilloic acid (R06363, EC 3.5.2.6). Catalysed by beta-lactamase class A: penP (KNP414_02412).
  Fe-coproporphyrin III <=> Coproporphyrin III. Fe-coproporphyrin III + 2 H+ <=> Coproporphyrin III + Fe2+ (R11329, EC 4.99.1.9). Catalysed by protoporphyrin/coproporphyrin ferrochelatase: KNP414_06464.
  Aminofructose 6-phosphate <=> Iminoerythrose 4-phosphate. Aminofructose 6-phosphate + D-Ribose 5-phosphate <=> Iminoerythrose 4-phosphate + Sedoheptulose 7-phosphate (R06590, EC 2.2.1.1). Catalysed by transketolase: tkt, KNP414_03120, KNP414_03121, KNP414_04778, KNP414_04779, KNP414_04933, KNP414_04934, tkt2.
  4,4'-Diaponeurosporene <=> 4,4'-Diaponeurosporenic acid. 4,4'-Diaponeurosporene + 3 Reduced acceptor + 3 Oxygen <=> 4,4'-Diaponeurosporenic acid + 3 Acceptor + 4 H2O (R07654). Catalysed by diapolycopene oxygenase: KNP414_02931.
  4,4'-Diaponeurosporene <=> 4,4'-Diapolycopene. 4,4'-Diaponeurosporene + FAD <=> 4,4'-Diapolycopene + FADH2 (R09746, EC 1.3.8.2). Catalysed by 4,4'-diapophytoene desaturase: KNP414_02936.
  4,4'-Diapolycopene <=> 4,4'-Diapolycopenedial. 4,4'-Diapolycopene + 4 Reduced acceptor + 4 Oxygen <=> 4,4'-Diapolycopenedial + 4 Acceptor + 6 H2O (R09671, EC 1.14.99.44). Catalysed by diapolycopene oxygenase: KNP414_02931.
  AMP <=> ADP. ATP + AMP <=> 2 ADP (R00127, EC 2.7.4.3). Catalysed by adenylate kinase: adk (KNP414_07505).
  IMP <=> 1-(5'-Phosphoribosyl)-5-formamido-4-imidazolecarboxamide. IMP + H2O <=> 1-(5'-Phosphoribosyl)-5-formamido-4-imidazolecarboxamide (R01127, EC 3.5.4.10). Catalysed by phosphoribosylaminoimidazolecarboxamide formyltransferase / IMP cyclohydrolase: atiC (KNP414_07319); IMP cyclohydrolase: KNP414_07318.
  IMP <=> Xanthosine 5'-phosphate. IMP + NAD+ + H2O <=> Xanthosine 5'-phosphate + NADH + H+ (R01130, EC 1.1.1.205). Catalysed by IMP dehydrogenase: guaB (KNP414_00012), guaB2 (KNP414_00678), guaB3 (KNP414_06900).
  Xanthosine 5'-phosphate <=> Xanthine. Xanthosine 5'-phosphate + Diphosphate <=> Xanthine + 5-Phospho-alpha-D-ribose 1-diphosphate (R02142, EC 2.4.2.22, 2.4.2.8). Catalysed by hypoxanthine phosphoribosyltransferase: tilS_hprT (KNP414_07578); xanthine phosphoribosyltransferase: xpt (KNP414_01661), xpt2 (KNP414_06868), xpt3 (KNP414_07913).
  Xanthosine 5'-phosphate <=> Xanthosine. Xanthosine 5'-phosphate + H2O <=> Xanthosine + Orthophosphate (R02719, EC 3.1.3.5). Catalysed by 5'-nucleotidase: KNP414_01180; 2',3'-cyclic-nucleotide 2'-phosphodiesterase / 3'-nucleotidase / 5'-nucleotidase: KNP414_06326; 5'-nucleotidase / UDP-sugar diphosphatase: KNP414_07378.
  Xanthosine <=> Xanthine. Xanthosine + Orthophosphate <=> Xanthine + alpha-D-Ribose 1-phosphate (R02297, EC 2.4.2.1). Catalysed by purine-nucleoside phosphorylase: punA (KNP414_02707), punA2 (KNP414_02708); purine-nucleoside phosphorylase: deoD (KNP414_05306); purine/pyrimidine-nucleoside phosphorylase: KNP414_00664.
  L-Asparagine <=> L-Aspartate. ATP + L-Aspartate + Ammonia <=> AMP + Diphosphate + L-Asparagine (R00483, EC 6.3.1.1). Catalysed by aspartate--ammonia ligase: asnA (KNP414_03472).
  L-Asparagine <=> L-Aspartate. L-Asparagine + H2O <=> L-Aspartate + Ammonia (R00485, EC 3.5.1.1). Catalysed by L-asparaginase: KNP414_01144, ansZ (KNP414_05705).
  Sulfate <=> Adenylyl sulfate. ATP + Sulfate <=> Diphosphate + Adenylyl sulfate (R00529, EC 2.7.7.4). Catalysed by sulfate adenylyltransferase: sat (KNP414_07495).
  L-Asparagine <=> L-Aspartate. ATP + L-Aspartate + L-Glutamine + H2O <=> AMP + Diphosphate + L-Asparagine + L-Glutamate (R00578, EC 6.3.5.4). Catalysed by asparagine synthase (glutamine-hydrolysing): KNP414_00951, KNP414_03718, asnO (KNP414_06493).
  (S)-Lactate <=> Pyruvate. (S)-Lactate + NAD+ <=> Pyruvate + NADH + H+ (R00703, EC 1.1.1.27). Catalysed by L-lactate dehydrogenase: ldh (KNP414_03680), ldh2 (KNP414_05253).
  Ethanol <=> Acetaldehyde. Ethanol + NADP+ <=> Acetaldehyde + NADPH + H+ (R00746, EC 1.1.1.2). Catalysed by alcohol dehydrogenase (NADP+): adhC2 (KNP414_03146), adhA (KNP414_04556).
  Ethanol <=> Acetaldehyde. Ethanol + NAD+ <=> Acetaldehyde + NADH + H+ (R00754, EC 1.1.1.1). Catalysed by S-(hydroxymethyl)glutathione dehydrogenase / alcohol dehydrogenase: adhB (KNP414_00819), adhB2 (KNP414_05429), adhB3 (KNP414_05608); acetaldehyde dehydrogenase / alcohol dehydrogenase: adh2 (KNP414_01428).
  5-Phosphoribosylamine <=> 5-Phospho-alpha-D-ribose 1-diphosphate. 5-Phosphoribosylamine + Diphosphate + L-Glutamate <=> L-Glutamine + 5-Phospho-alpha-D-ribose 1-diphosphate + H2O (R01072, EC 2.4.2.14). Catalysed by amidophosphoribosyltransferase: purF (KNP414_07322).
  L-Leucine <=> 4-Methyl-2-oxopentanoate. L-Leucine + H2O + NAD+ <=> 4-Methyl-2-oxopentanoate + Ammonia + NADH + H+ (R01088, EC 1.4.1.9). Catalysed by leucine dehydrogenase: KNP414_05663.
  L-Leucine <=> 4-Methyl-2-oxopentanoate. L-Leucine + 2-Oxoglutarate <=> 4-Methyl-2-oxopentanoate + L-Glutamate (R01090, EC 2.6.1.42). Catalysed by branched-chain amino acid aminotransferase: ilvK.
  alpha-D-Glucose <=> beta-D-Glucose (R01602, EC 5.1.3.3). Catalysed by aldose 1-epimerase: KNP414_02521, KNP414_03643, KNP414_04443.
  beta-D-Glucose <=> beta-D-Glucose 6-phosphate. ATP + beta-D-Glucose <=> ADP + beta-D-Glucose 6-phosphate (R01600, EC 2.7.1.2). Catalysed by glucokinase: KNP414_00206, KNP414_01507, KNP414_06216.
  Apo-[acyl-carrier protein] <=> Acyl-carrier protein. CoA + Apo-[acyl-carrier protein] <=> Adenosine 3',5'-bisphosphate + Acyl-carrier protein (R01625, EC 2.7.8.7). Catalysed by holo-[acyl-carrier protein] synthase: KNP414_00522.
  alpha-D-Glucose <=> alpha-D-Glucose 6-phosphate. ATP + alpha-D-Glucose <=> ADP + alpha-D-Glucose 6-phosphate (R01786, EC 2.7.1.2). Catalysed by glucokinase: KNP414_00206, KNP414_01507, KNP414_06216.
  N-Acetylornithine <=> N-Acetyl-L-glutamate 5-semialdehyde. N-Acetylornithine + 2-Oxoglutarate <=> N-Acetyl-L-glutamate 5-semialdehyde + L-Glutamate (R02283, EC 2.6.1.11). Catalysed by acetylornithine/N-succinyldiaminopimelate aminotransferase: KNP414_00128.
  Bilirubin beta-diglucuronide <=> D-Urobilinogen. Bilirubin beta-diglucuronide + 2 H2O + 3 Reduced acceptor <=> D-Urobilinogen + 2 D-Glucuronate + 3 Acceptor (R04979, EC 3.2.1.31). Catalysed by beta-glucuronidase: KNP414_01733, KNP414_03298, KNP414_04218, KNP414_04264.
  Prunasin <=> Mandelonitrile. Prunasin + H2O <=> Mandelonitrile + D-Glucose (R02558, EC 3.2.1.21). Catalysed by beta-glucosidase: bglB, KNP414_01385, KNP414_01844, gluA, KNP414_04223, KNP414_05526; beta-glucosidase: bglA, KNP414_03656, KNP414_03863.
  N6-Acetyl-LL-2,6-diaminoheptanedioate <=> LL-2,6-Diaminoheptanedioate. N6-Acetyl-LL-2,6-diaminoheptanedioate + H2O <=> Acetate + LL-2,6-Diaminoheptanedioate (R02733, EC 3.5.1.47). Catalysed by N-acetyldiaminopimelate deacetylase: dapL (KNP414_04041).
  Prunasin <=> Amygdalin. Prunasin + D-Glucose <=> Amygdalin + H2O (R02985, EC 3.2.1.21). Catalysed by beta-glucosidase: bglB, KNP414_01385, KNP414_01844, gluA, KNP414_04223, KNP414_05526; beta-glucosidase: bglA, KNP414_03656, KNP414_03863.
  Links (S)-2-Methylbutanoyl-CoA and CoA. (S)-2-Methylbutanoyl-CoA + Enzyme N6-(dihydrolipoyl)lysine <=> CoA + [Dihydrolipoyllysine-residue (2-methylpropanoyl)transferase] S-(2-methylbutanoyl)dihydrolipoyllysine (R03174, EC 2.3.1.168). Catalysed by 2-oxoisovalerate dehydrogenase E2 component (dihydrolipoyl transacylase): KNP414_02696.
  5-Phosphoribosylamine <=> 5'-Phosphoribosylglycinamide. ATP + 5-Phosphoribosylamine + Glycine <=> ADP + Orthophosphate + 5'-Phosphoribosylglycinamide (R04144, EC 6.3.4.13). Catalysed by phosphoribosylamine---glycine ligase: purD (KNP414_07317).
  5'-Phosphoribosylglycinamide <=> 5'-Phosphoribosyl-N-formylglycinamide. 10-Formyltetrahydrofolate + 5'-Phosphoribosylglycinamide <=> Tetrahydrofolate + 5'-Phosphoribosyl-N-formylglycinamide (R04325, EC 2.1.2.2). Catalysed by phosphoribosylglycinamide formyltransferase 1: KNP414_07320.
  5'-Phosphoribosyl-N-formylglycinamide <=> 2-(Formamido)-N1-(5'-phosphoribosyl)acetamidine. ATP + 5'-Phosphoribosyl-N-formylglycinamide + L-Glutamine + H2O <=> ADP + Orthophosphate + 2-(Formamido)-N1-(5'-phosphoribosyl)acetamidine + L-Glutamate (R04463, EC 6.3.5.3). Catalysed by phosphoribosylformylglycinamidine synthase subunit PurS: yexA (KNP414_07325); phosphoribosylformylglycinamidine synthase subunit PurQ / glutaminase: purQ; phosphoribosylformylglycinamidine synthase subunit PurL: purL (KNP414_07323).
  2-(Formamido)-N1-(5'-phosphoribosyl)acetamidine <=> Aminoimidazole ribotide. ATP + 2-(Formamido)-N1-(5'-phosphoribosyl)acetamidine <=> ADP + Orthophosphate + Aminoimidazole ribotide (R04208, EC 6.3.3.1). Catalysed by phosphoribosylformylglycinamidine cyclo-ligase: purM (KNP414_07321).
  Aminoimidazole ribotide <=> 5-Carboxyamino-1-(5-phospho-D-ribosyl)imidazole. ATP + Aminoimidazole ribotide + HCO3- <=> ADP + Orthophosphate + 5-Carboxyamino-1-(5-phospho-D-ribosyl)imidazole (R07404, EC 6.3.4.18). Catalysed by 5-(carboxyamino)imidazole ribonucleotide synthase: KNP414_07328.
  5-Carboxyamino-1-(5-phospho-D-ribosyl)imidazole <=> 1-(5-Phospho-D-ribosyl)-5-amino-4-imidazolecarboxylate (R07405, EC 5.4.99.18). Catalysed by 5-(carboxyamino)imidazole ribonucleotide mutase: purE (KNP414_07329).
  1-(5'-Phosphoribosyl)-5-amino-4-(N-succinocarboxamide)-imidazole <=> 1-(5'-Phosphoribosyl)-5-amino-4-imidazolecarboxamide. 1-(5'-Phosphoribosyl)-5-amino-4-(N-succinocarboxamide)-imidazole <=> Fumarate + 1-(5'-Phosphoribosyl)-5-amino-4-imidazolecarboxamide (R04559, EC 4.3.2.2). Catalysed by adenylosuccinate lyase: purB (KNP414_07327).
  1-(5'-Phosphoribosyl)-5-amino-4-imidazolecarboxamide <=> 1-(5'-Phosphoribosyl)-5-formamido-4-imidazolecarboxamide. 10-Formyltetrahydrofolate + 1-(5'-Phosphoribosyl)-5-amino-4-imidazolecarboxamide <=> Tetrahydrofolate + 1-(5'-Phosphoribosyl)-5-formamido-4-imidazolecarboxamide (R04560, EC 2.1.2.3). Catalysed by phosphoribosylaminoimidazolecarboxamide formyltransferase / IMP cyclohydrolase: atiC.
  5'-Phosphoribosylglycinamide <=> 5'-Phosphoribosyl-N-formylglycinamide. Formate + ATP + 5'-Phosphoribosylglycinamide <=> ADP + Orthophosphate + 5'-Phosphoribosyl-N-formylglycinamide (R06974, EC 6.3.1.21). Catalysed by phosphoribosylglycinamide formyltransferase 2: purT (KNP414_02975).
  N6-Acetyl-LL-2,6-diaminoheptanedioate <=> N-Acetyl-L-2-amino-6-oxopimelate. N6-Acetyl-LL-2,6-diaminoheptanedioate + 2-Oxoglutarate <=> N-Acetyl-L-2-amino-6-oxopimelate + L-Glutamate (R04467, EC 2.6.1.-). Catalysed by aminotransferase: patA (KNP414_04042).
  2-Octaprenyl-6-methoxy-1,4-benzoquinone <=> 2-Octaprenyl-3-methyl-6-methoxy-1,4-benzoquinone. 2-Octaprenyl-6-methoxy-1,4-benzoquinone + S-Adenosyl-L-methionine <=> 2-Octaprenyl-3-methyl-6-methoxy-1,4-benzoquinone + S-Adenosyl-L-homocysteine (R04990). Catalysed by demethylmenaquinone methyltransferase / 2-methoxy-6-polyprenyl-1,4-benzoquinol methylase: ubiE.
  UDP-glucose <=> D-Glucose 1-phosphate. UTP + D-Glucose 1-phosphate <=> Diphosphate + UDP-glucose (R00289, EC 2.7.7.9). Catalysed by UTP--glucose-1-phosphate uridylyltransferase: gtaB (KNP414_00944), gtaB2 (KNP414_03882), gtaB3 (KNP414_06731), gtaB4 (KNP414_06741).
  D-Fructose <=> D-Fructose 6-phosphate. ATP + D-Fructose <=> ADP + D-Fructose 6-phosphate (R00760, EC 2.7.1.4). Catalysed by fructokinase: KNP414_01460.
  Sucrose <=> D-Fructose. Sucrose + H2O <=> D-Fructose + D-Glucose (R00801, EC 3.2.1.20, 3.2.1.26). Catalysed by alpha-glucosidase: KNP414_02269, malL2 (KNP414_03097); beta-fructofuranosidase: KNP414_01968, KNP414_03600.
  Links UDP-glucose and UDP-6-sulfoquinovose. UDP-glucose + Sulfite <=> UDP-6-sulfoquinovose + H2O (R05775, EC 3.13.1.1). Catalysed by UDP-sulfoquinovose synthase: KNP414_04604.
  (S)-3-Methyl-2-oxopentanoic acid + Enzyme N6-(lipoyl)lysine <=> [Dihydrolipoyllysine-residue (2-methylpropanoyl)transferase] S-(2-methylbutanoyl)dihydrolipoyllysine + CO2 (R04225, EC 1.2.4.4). Catalysed by 2-oxoisovalerate dehydrogenase E1 component subunit alpha: bfmBAA (KNP414_02694); 2-oxoisovalerate dehydrogenase E1 component subunit beta: bfmBAB (KNP414_02695).
  Enzyme N6-(dihydrolipoyl)lysine + NAD+ <=> Enzyme N6-(lipoyl)lysine + NADH + H+ (R07618, EC 1.8.1.4). Catalysed by dihydrolipoyl dehydrogenase: bfmBC, pdhD.
  Sinigrin-6-phosphate + H2O <=> Allyl isothiocyanate + Sulfate + D-Glucose 6-phosphate (R13792, EC 3.2.1.86). Catalysed by 6-phospho-beta-glucosidase: bglC (KNP414_02540).

Other genes on the map:
  ppdK (KNP414_01329): PpdK [K01006; EC 2.7.9.1]
  plsX (KNP414_05862): PlsX [K03621; EC 2.3.1.274]
  KNP414_04936: N-acetyl-gamma-glutamyl-phosphate reductase [K05829; EC 1.2.1.103, 1.2.1.106]
  KNP414_07053: acyl carrier protein [K24111]

This pathway is Biosynthesis of secondary metabolites - Paenibacillus mucilaginosus KNP414.
KEGG pathway pms01110

Modules complete in this genome:
  Lysine biosynthesis, DAP aminotransferase pathway, aspartate => lysine (M00527)
  Valine/isoleucine biosynthesis, pyruvate => valine / 2-oxobutanoate => isoleucine (M00019)
  Cysteine biosynthesis, serine => cysteine (M00021)
  Shikimate pathway, phosphoenolpyruvate + erythrose-4P => chorismate (M00022)
  Riboflavin biosynthesis, plants and bacteria, GTP => riboflavin/FMN/FAD (M00125)
  C10-C20 isoprenoid biosynthesis, bacteria (M00364)
  Histidine biosynthesis, PRPP => histidine (M00026)
  Pantothenate biosynthesis, valine/L-aspartate => pantothenate (M00119)
  Threonine biosynthesis, aspartate => homoserine => threonine (M00018)
  Heme biosynthesis, plants and bacteria, glutamate => heme (M00121)
  C5 isoprenoid biosynthesis, non-mevalonate pathway (M00096)
  dTDP-L-Rha biosynthesis, Glc-1P => dTDP-L-Rha (M00793)
  Petrobactin biosynthesis, spermidine => petrobactin (M01060)
